results_no_weight_file (opencobra/cobratoolbox): Transport (part 37 of 50)
Organism: Escherichia coli str. K-12 substr. MG1655
14343 reactions.
The model file names no subsystems; reactions are grouped by the subsystem or pathway that their identifiers have in BiGG, VMH, KEGG or MetaCyc, so a group may be only a fragment of its pathway.

- 3-Carbamoyl-2-phenylpropionic acid [extracellular space] <-> 3-Carbamoyl-2-phenylpropionic acid [cytosol]. Transport of-C16591 ([c] to[e]), no gene assigned.
- 3-Carbamoyl-2-phenylpropionic acid [periplasm] <-> 3-Carbamoyl-2-phenylpropionic acid [cytosol]. Transport of-C16591 ([c] to[p]), no gene assigned.
- Atropaldehyde [extracellular space] <-> Atropaldehyde [cytosol]. Transport of-C16592 ([c] to[e]), no gene assigned.
- Atropaldehyde [periplasm] <-> Atropaldehyde [cytosol]. Transport of-C16592 ([c] to[p]), no gene assigned.
- 7-mercaptoheptanoic acid [extracellular space] <-> 7-mercaptoheptanoic acid [cytosol]. Transport of-C16593 ([c] to[e]), no gene assigned.
- 7-mercaptoheptanoic acid [periplasm] <-> 7-mercaptoheptanoic acid [cytosol]. Transport of-C16593 ([c] to[p]), no gene assigned.
- 7-mercaptoheptanoylthreonine [extracellular space] <-> 7-mercaptoheptanoylthreonine [cytosol]. Transport of-C16594 ([c] to[e]), no gene assigned.
- 7-mercaptoheptanoylthreonine [periplasm] <-> 7-mercaptoheptanoylthreonine [cytosol]. Transport of-C16594 ([c] to[p]), no gene assigned.
- 4-Hydroxy-5-phenyltetrahydro-1,3-oxazin-2-one [extracellular space] <-> 4-Hydroxy-5-phenyltetrahydro-1,3-oxazin-2-one [cytosol]. Transport of-C16595 ([c] to[e]), no gene assigned.
- 4-Hydroxy-5-phenyltetrahydro-1,3-oxazin-2-one [periplasm] <-> 4-Hydroxy-5-phenyltetrahydro-1,3-oxazin-2-one [cytosol]. Transport of-C16595 ([c] to[p]), no gene assigned.
- 5-Phenyl-1,3-oxazinane-2,4-dione [extracellular space] <-> 5-Phenyl-1,3-oxazinane-2,4-dione [cytosol]. Transport of-C16596 ([c] to[e]), no gene assigned.
- 5-Phenyl-1,3-oxazinane-2,4-dione [periplasm] <-> 5-Phenyl-1,3-oxazinane-2,4-dione [cytosol]. Transport of-C16596 ([c] to[p]), no gene assigned.
- (-)threo-iso(homo)2citrate [extracellular space] <-> (-)threo-iso(homo)2citrate [cytosol]. Transport of-C16597 ([c] to[e]), no gene assigned.
- (-)threo-iso(homo)2citrate [periplasm] <-> (-)threo-iso(homo)2citrate [cytosol]. Transport of-C16597 ([c] to[p]), no gene assigned.
- (R)-(homo)3citrate [extracellular space] <-> (R)-(homo)3citrate [cytosol]. Transport of-C16598 ([c] to[e]), no gene assigned.
- (R)-(homo)3citrate [periplasm] <-> (R)-(homo)3citrate [cytosol]. Transport of-C16598 ([c] to[p]), no gene assigned.
- (-)threo-iso(homo)3citrate [extracellular space] <-> (-)threo-iso(homo)3citrate [cytosol]. Transport of-C16600 ([c] to[e]), no gene assigned.
- (-)threo-iso(homo)3citrate [periplasm] <-> (-)threo-iso(homo)3citrate [cytosol]. Transport of-C16600 ([c] to[p]), no gene assigned.
- 2-Hydroxycarbamazepine [extracellular space] <-> 2-Hydroxycarbamazepine [cytosol]. Transport of-C16601 ([c] to[e]), no gene assigned.
- 2-Hydroxycarbamazepine [periplasm] <-> 2-Hydroxycarbamazepine [cytosol]. Transport of-C16601 ([c] to[p]), no gene assigned.
- 3-Hydroxycarbamazepine [extracellular space] <-> 3-Hydroxycarbamazepine [cytosol]. Transport of-C16602 ([c] to[e]), no gene assigned.
- 3-Hydroxycarbamazepine [periplasm] <-> 3-Hydroxycarbamazepine [cytosol]. Transport of-C16602 ([c] to[p]), no gene assigned.
- 2,3-Dihydroxycarbamazepine [extracellular space] <-> 2,3-Dihydroxycarbamazepine [cytosol]. Transport of-C16603 ([c] to[e]), no gene assigned.
- 2,3-Dihydroxycarbamazepine [periplasm] <-> 2,3-Dihydroxycarbamazepine [cytosol]. Transport of-C16603 ([c] to[p]), no gene assigned.
- 2-Hydroxyiminostilbene [extracellular space] <-> 2-Hydroxyiminostilbene [cytosol]. Transport of-C16604 ([c] to[e]), no gene assigned.
- 2-Hydroxyiminostilbene [periplasm] <-> 2-Hydroxyiminostilbene [cytosol]. Transport of-C16604 ([c] to[p]), no gene assigned.
- 2H-Dibenz[b,f]azepin-2-one [extracellular space] <-> 2H-Dibenz[b,f]azepin-2-one [cytosol]. Transport of-C16605 ([c] to[e]), no gene assigned.
- 2H-Dibenz[b,f]azepin-2-one [periplasm] <-> 2H-Dibenz[b,f]azepin-2-one [cytosol]. Transport of-C16605 ([c] to[p]), no gene assigned.
- Carbamazepine-o-quinone [extracellular space] <-> Carbamazepine-o-quinone [cytosol]. Transport of-C16606 ([c] to[e]), no gene assigned.
- Carbamazepine-o-quinone [periplasm] <-> Carbamazepine-o-quinone [cytosol]. Transport of-C16606 ([c] to[p]), no gene assigned.
- Citalopram N-oxide [extracellular space] <-> Citalopram N-oxide [cytosol]. Transport of-C16607 ([c] to[e]), no gene assigned.
- Citalopram N-oxide [periplasm] <-> Citalopram N-oxide [cytosol]. Transport of-C16607 ([c] to[p]), no gene assigned.
- Demethylcitalopram [extracellular space] <-> Demethylcitalopram [cytosol]. Transport of-C16608 ([c] to[e]), no gene assigned.
- Demethylcitalopram [periplasm] <-> Demethylcitalopram [cytosol]. Transport of-C16608 ([c] to[p]), no gene assigned.
- Didemethylcitalopram [extracellular space] <-> Didemethylcitalopram [cytosol]. Transport of-C16609 ([c] to[e]), no gene assigned.
- Didemethylcitalopram [periplasm] <-> Didemethylcitalopram [cytosol]. Transport of-C16609 ([c] to[p]), no gene assigned.
- Citalopram propionic acid [extracellular space] <-> Citalopram propionic acid [cytosol]. Transport of-C16610 ([c] to[e]), no gene assigned.
- Citalopram propionic acid [periplasm] <-> Citalopram propionic acid [cytosol]. Transport of-C16610 ([c] to[p]), no gene assigned.
- Citalopram aldehyde [extracellular space] <-> Citalopram aldehyde [cytosol]. Transport of-C16612 ([c] to[e]), no gene assigned.
- Citalopram aldehyde [periplasm] <-> Citalopram aldehyde [cytosol]. Transport of-C16612 ([c] to[p]), no gene assigned.
- 6-Thiourate [extracellular space] <-> 6-Thiourate [cytosol]. Transport of-C16613 ([c] to[e]), no gene assigned.
- 6-Thiourate [periplasm] <-> 6-Thiourate [cytosol]. Transport of-C16613 ([c] to[p]), no gene assigned.
- Thiopurine S-methylether [extracellular space] <-> Thiopurine S-methylether [cytosol]. Transport of-C16614 ([c] to[e]), no gene assigned.
- Thiopurine S-methylether [periplasm] <-> Thiopurine S-methylether [cytosol]. Transport of-C16614 ([c] to[p]), no gene assigned.
- 6-Methylthioinosine-5'-monophosphate [extracellular space] <-> 6-Methylthioinosine-5'-monophosphate [cytosol]. Transport of-C16615 ([c] to[e]), no gene assigned.
- 6-Methylthioinosine-5'-monophosphate [periplasm] <-> 6-Methylthioinosine-5'-monophosphate [cytosol]. Transport of-C16615 ([c] to[p]), no gene assigned.
- 6-Thioinosine-5'-diphosphate [extracellular space] <-> 6-Thioinosine-5'-diphosphate [cytosol]. Transport of-C16616 ([c] to[e]), no gene assigned.
- 6-Thioinosine-5'-diphosphate [periplasm] <-> 6-Thioinosine-5'-diphosphate [cytosol]. Transport of-C16616 ([c] to[p]), no gene assigned.
- 6-Thioinosine-5'-triphosphate [extracellular space] <-> 6-Thioinosine-5'-triphosphate [cytosol]. Transport of-C16617 ([c] to[e]), no gene assigned.
- 6-Thioinosine-5'-triphosphate [periplasm] <-> 6-Thioinosine-5'-triphosphate [cytosol]. Transport of-C16617 ([c] to[p]), no gene assigned.
- 6-Thioxanthine 5'-monophosphate [extracellular space] <-> 6-Thioxanthine 5'-monophosphate [cytosol]. Transport of-C16618 ([c] to[e]), no gene assigned.
- 6-Thioxanthine 5'-monophosphate [periplasm] <-> 6-Thioxanthine 5'-monophosphate [cytosol]. Transport of-C16618 ([c] to[p]), no gene assigned.
- 6-Thioguanosine monophosphate [extracellular space] <-> 6-Thioguanosine monophosphate [cytosol]. Transport of-C16619 ([c] to[e]), no gene assigned.
- 6-Thioguanosine monophosphate [periplasm] <-> 6-Thioguanosine monophosphate [cytosol]. Transport of-C16619 ([c] to[p]), no gene assigned.
- 6-Methylthioguanosine monophosphate [extracellular space] <-> 6-Methylthioguanosine monophosphate [cytosol]. Transport of-C16620 ([c] to[e]), no gene assigned.
- 6-Methylthioguanosine monophosphate [periplasm] <-> 6-Methylthioguanosine monophosphate [cytosol]. Transport of-C16620 ([c] to[p]), no gene assigned.
- 1-Methyl-4-nitroimidazole [extracellular space] <-> 1-Methyl-4-nitroimidazole [cytosol]. Transport of-C16621 ([c] to[e]), no gene assigned.
- 1-Methyl-4-nitroimidazole [periplasm] <-> 1-Methyl-4-nitroimidazole [cytosol]. Transport of-C16621 ([c] to[p]), no gene assigned.
- Diacetylhydrazine [extracellular space] <-> Diacetylhydrazine [cytosol]. Transport of-C16622 ([c] to[e]), no gene assigned.
- Diacetylhydrazine [periplasm] <-> Diacetylhydrazine [cytosol]. Transport of-C16622 ([c] to[p]), no gene assigned.
- Isonicotinylglycine [extracellular space] <-> Isonicotinylglycine [cytosol]. Transport of-C16623 ([c] to[e]), no gene assigned.
- Isonicotinylglycine [periplasm] <-> Isonicotinylglycine [cytosol]. Transport of-C16623 ([c] to[p]), no gene assigned.
- Isoniazid pyruvate [extracellular space] <-> Isoniazid pyruvate [cytosol]. Transport of-C16624 ([c] to[e]), no gene assigned.
- Isoniazid pyruvate [periplasm] <-> Isoniazid pyruvate [cytosol]. Transport of-C16624 ([c] to[p]), no gene assigned.
- Isoniazid alpha-ketoglutaric acid [extracellular space] <-> Isoniazid alpha-ketoglutaric acid [cytosol]. Transport of-C16625 ([c] to[e]), no gene assigned.
- Isoniazid alpha-ketoglutaric acid [periplasm] <-> Isoniazid alpha-ketoglutaric acid [cytosol]. Transport of-C16625 ([c] to[p]), no gene assigned.
- 5-Fluorodihydrouracil [extracellular space] <-> 5-Fluorodihydrouracil [cytosol]. Transport of-C16630 ([c] to[e]), no gene assigned.
- 5-Fluorodihydrouracil [periplasm] <-> 5-Fluorodihydrouracil [cytosol]. Transport of-C16630 ([c] to[p]), no gene assigned.
- 2-Fluoro-3-ureidopropionic acid [extracellular space] <-> 2-Fluoro-3-ureidopropionic acid [cytosol]. Transport of-C16631 ([c] to[e]), no gene assigned.
- 2-Fluoro-3-ureidopropionic acid [periplasm] <-> 2-Fluoro-3-ureidopropionic acid [cytosol]. Transport of-C16631 ([c] to[p]), no gene assigned.
- alpha-Fluoro-beta-alanine [extracellular space] <-> alpha-Fluoro-beta-alanine [cytosol]. Transport of-C16632 ([c] to[e]), no gene assigned.
- alpha-Fluoro-beta-alanine [periplasm] <-> alpha-Fluoro-beta-alanine [cytosol]. Transport of-C16632 ([c] to[p]), no gene assigned.
- 5-Fluorouridine [extracellular space] <-> 5-Fluorouridine [cytosol]. Transport of-C16633 ([c] to[e]), no gene assigned.
- 5-Fluorouridine [periplasm] <-> 5-Fluorouridine [cytosol]. Transport of-C16633 ([c] to[p]), no gene assigned.
- 5-Fluorouridine monophosphate [extracellular space] <-> 5-Fluorouridine monophosphate [cytosol]. Transport of-C16634 ([c] to[e]), no gene assigned.
- 5-Fluorouridine monophosphate [periplasm] <-> 5-Fluorouridine monophosphate [cytosol]. Transport of-C16634 ([c] to[p]), no gene assigned.
- 5'-Deoxy-5-fluorocytidine [extracellular space] <-> 5'-Deoxy-5-fluorocytidine [cytosol]. Transport of-C16635 ([c] to[e]), no gene assigned.
- 5'-Deoxy-5-fluorocytidine [periplasm] <-> 5'-Deoxy-5-fluorocytidine [cytosol]. Transport of-C16635 ([c] to[p]), no gene assigned.
- tRNA(Sec) [extracellular space] <-> tRNA(Sec) [cytosol]. Transport of-C16636 ([c] to[e]), no gene assigned.
- tRNA(Sec) [periplasm] <-> tRNA(Sec) [cytosol]. Transport of-C16636 ([c] to[p]), no gene assigned.
- 5-Deoxyribose-1-phosphate [extracellular space] <-> 5-Deoxyribose-1-phosphate [cytosol]. Transport of-C16637 ([c] to[e]), no gene assigned.
- 5-Deoxyribose-1-phosphate [periplasm] <-> 5-Deoxyribose-1-phosphate [cytosol]. Transport of-C16637 ([c] to[p]), no gene assigned.
- O-Phosphoseryl-tRNA(Sec) [extracellular space] <-> O-Phosphoseryl-tRNA(Sec) [cytosol]. Transport of-C16638 ([c] to[e]), no gene assigned.
- O-Phosphoseryl-tRNA(Sec) [periplasm] <-> O-Phosphoseryl-tRNA(Sec) [cytosol]. Transport of-C16638 ([c] to[p]), no gene assigned.
- beta-D-Ribofuranose [extracellular space] <-> beta-D-Ribofuranose [cytosol]. Transport of-C16639 ([c] to[e]), no gene assigned.
- beta-D-Ribofuranose [periplasm] <-> beta-D-Ribofuranose [cytosol]. Transport of-C16639 ([c] to[p]), no gene assigned.
- Irinotecan [extracellular space] <-> Irinotecan [cytosol]. Transport of-C16641 ([c] to[e]), no gene assigned.
- Irinotecan [periplasm] <-> Irinotecan [cytosol]. Transport of-C16641 ([c] to[p]), no gene assigned.
- Morphine-3-glucuronide [extracellular space] <-> Morphine-3-glucuronide [cytosol]. Transport of-C16643 ([c] to[e]), no gene assigned.
- Morphine-3-glucuronide [periplasm] <-> Morphine-3-glucuronide [cytosol]. Transport of-C16643 ([c] to[p]), no gene assigned.
- 1-(3,4-Dimethoxyphenyl)ethane-1,2-diol [extracellular space] <-> 1-(3,4-Dimethoxyphenyl)ethane-1,2-diol [cytosol]. Transport of-C16644 ([c] to[e]), no gene assigned.
- 1-(3,4-Dimethoxyphenyl)ethane-1,2-diol [periplasm] <-> 1-(3,4-Dimethoxyphenyl)ethane-1,2-diol [cytosol]. Transport of-C16644 ([c] to[p]), no gene assigned.
- (13Z,16Z)-Docosadi-13,16-enoyl-CoA [extracellular space] <-> (13Z,16Z)-Docosadi-13,16-enoyl-CoA [cytosol]. Transport of-C16645 ([c] to[e]), no gene assigned.
- (13Z,16Z)-Docosadi-13,16-enoyl-CoA [periplasm] <-> (13Z,16Z)-Docosadi-13,16-enoyl-CoA [cytosol]. Transport of-C16645 ([c] to[p]), no gene assigned.
- N,N-Diethylglycine [extracellular space] <-> N,N-Diethylglycine [cytosol]. Transport of-C16647 ([c] to[e]), no gene assigned.
- N,N-Diethylglycine [periplasm] <-> N,N-Diethylglycine [cytosol]. Transport of-C16647 ([c] to[p]), no gene assigned.
- 4-Ene-VPA [extracellular space] <-> 4-Ene-VPA [cytosol]. Transport of-C16648 ([c] to[e]), no gene assigned.
- 4-Ene-VPA [periplasm] <-> 4-Ene-VPA [cytosol]. Transport of-C16648 ([c] to[p]), no gene assigned.
- 4-OH-VPA [extracellular space] <-> 4-OH-VPA [cytosol]. Transport of-C16649 ([c] to[e]), no gene assigned.
- 4-OH-VPA [periplasm] <-> 4-OH-VPA [cytosol]. Transport of-C16649 ([c] to[p]), no gene assigned.
- 5-OH-VPA [extracellular space] <-> 5-OH-VPA [cytosol]. Transport of-C16650 ([c] to[e]), no gene assigned.
- 5-OH-VPA [periplasm] <-> 5-OH-VPA [cytosol]. Transport of-C16650 ([c] to[p]), no gene assigned.
- 3-OH-VPA [extracellular space] <-> 3-OH-VPA [cytosol]. Transport of-C16651 ([c] to[e]), no gene assigned.
- 3-OH-VPA [periplasm] <-> 3-OH-VPA [cytosol]. Transport of-C16651 ([c] to[p]), no gene assigned.
- 3-Keto-VPA [extracellular space] <-> 3-Keto-VPA [cytosol]. Transport of-C16652 ([c] to[e]), no gene assigned.
- 3-Keto-VPA [periplasm] <-> 3-Keto-VPA [cytosol]. Transport of-C16652 ([c] to[p]), no gene assigned.
- 2-Ene-VPA [extracellular space] <-> 2-Ene-VPA [cytosol]. Transport of-C16653 ([c] to[e]), no gene assigned.
- 2-Ene-VPA [periplasm] <-> 2-Ene-VPA [cytosol]. Transport of-C16653 ([c] to[p]), no gene assigned.
- 3-Ene-VPA [extracellular space] <-> 3-Ene-VPA [cytosol]. Transport of-C16654 ([c] to[e]), no gene assigned.
- 3-Ene-VPA [periplasm] <-> 3-Ene-VPA [cytosol]. Transport of-C16654 ([c] to[p]), no gene assigned.
- 4-Keto-VPA [extracellular space] <-> 4-Keto-VPA [cytosol]. Transport of-C16655 ([c] to[e]), no gene assigned.
- 4-Keto-VPA [periplasm] <-> 4-Keto-VPA [cytosol]. Transport of-C16655 ([c] to[p]), no gene assigned.
- 2,4-Diene-VPA [extracellular space] <-> 2,4-Diene-VPA [cytosol]. Transport of-C16656 ([c] to[e]), no gene assigned.
- 2,4-Diene-VPA [periplasm] <-> 2,4-Diene-VPA [cytosol]. Transport of-C16656 ([c] to[p]), no gene assigned.
- 2-PSA [extracellular space] <-> 2-PSA [cytosol]. Transport of-C16657 ([c] to[e]), no gene assigned.
- 2-PSA [periplasm] <-> 2-PSA [cytosol]. Transport of-C16657 ([c] to[p]), no gene assigned.
- 2-PGA [extracellular space] <-> 2-PGA [cytosol]. Transport of-C16658 ([c] to[e]), no gene assigned.
- 2-PGA [periplasm] <-> 2-PGA [cytosol]. Transport of-C16658 ([c] to[p]), no gene assigned.
- 2-Ethylidene-1,5-dimethyl-3,3-diphenylpyrrolidine [extracellular space] <-> 2-Ethylidene-1,5-dimethyl-3,3-diphenylpyrrolidine [cytosol]. Transport of-C16659 ([c] to[e]), no gene assigned.
- 2-Ethylidene-1,5-dimethyl-3,3-diphenylpyrrolidine [periplasm] <-> 2-Ethylidene-1,5-dimethyl-3,3-diphenylpyrrolidine [cytosol]. Transport of-C16659 ([c] to[p]), no gene assigned.
- EMDP [extracellular space] <-> EMDP [cytosol]. Transport of-C16660 ([c] to[e]), no gene assigned.
- EMDP [periplasm] <-> EMDP [cytosol]. Transport of-C16660 ([c] to[p]), no gene assigned.
- nor-LAAM [extracellular space] <-> nor-LAAM [cytosol]. Transport of-C16661 ([c] to[e]), no gene assigned.
- nor-LAAM [periplasm] <-> nor-LAAM [cytosol]. Transport of-C16661 ([c] to[p]), no gene assigned.
- dinor-LAAM [extracellular space] <-> dinor-LAAM [cytosol]. Transport of-C16662 ([c] to[e]), no gene assigned.
- dinor-LAAM [periplasm] <-> dinor-LAAM [cytosol]. Transport of-C16662 ([c] to[p]), no gene assigned.
- Tryparedoxin [extracellular space] <-> Tryparedoxin [cytosol]. Transport of-C16663 ([c] to[e]), no gene assigned.
- Tryparedoxin [periplasm] <-> Tryparedoxin [cytosol]. Transport of-C16663 ([c] to[p]), no gene assigned.
- Tryparedoxin disulfide [extracellular space] <-> Tryparedoxin disulfide [cytosol]. Transport of-C16664 ([c] to[e]), no gene assigned.
- Tryparedoxin disulfide [periplasm] <-> Tryparedoxin disulfide [cytosol]. Transport of-C16664 ([c] to[p]), no gene assigned.
- Vanillylamine [extracellular space] <-> Vanillylamine [cytosol]. Transport of-C16666 ([c] to[e]), no gene assigned.
- Vanillylamine [periplasm] <-> Vanillylamine [cytosol]. Transport of-C16666 ([c] to[p]), no gene assigned.
- 1,2-Dimyristyl-sn-glycerol [extracellular space] <-> 1,2-Dimyristyl-sn-glycerol [cytosol]. Transport of-C16667 ([c] to[e]), no gene assigned.
- 1,2-Dimyristyl-sn-glycerol [periplasm] <-> 1,2-Dimyristyl-sn-glycerol [cytosol]. Transport of-C16667 ([c] to[p]), no gene assigned.
- 3,6-Dihydronicotinic acid [extracellular space] <-> 3,6-Dihydronicotinic acid [cytosol]. Transport of-C16671 ([c] to[e]), no gene assigned.
- 3,6-Dihydronicotinic acid [periplasm] <-> 3,6-Dihydronicotinic acid [cytosol]. Transport of-C16671 ([c] to[p]), no gene assigned.
- Benzylpenicilloic acid [extracellular space] <-> Benzylpenicilloic acid [cytosol]. Transport of-C16672 ([c] to[e]), no gene assigned.
- Benzylpenicilloic acid [periplasm] <-> Benzylpenicilloic acid [cytosol]. Transport of-C16672 ([c] to[p]), no gene assigned.
- Isoglutamine [extracellular space] <-> Isoglutamine [cytosol]. Transport of-C16673 ([c] to[e]), no gene assigned.
- Isoglutamine [periplasm] <-> Isoglutamine [cytosol]. Transport of-C16673 ([c] to[p]), no gene assigned.
- Formylisoglutamine [extracellular space] <-> Formylisoglutamine [cytosol]. Transport of-C16674 ([c] to[e]), no gene assigned.
- Formylisoglutamine [periplasm] <-> Formylisoglutamine [cytosol]. Transport of-C16674 ([c] to[p]), no gene assigned.
- (2-amino-4-oxo-4,7-dihydro-3H-pyrrolo[2,3-d]pyrimidin-5-yl)methanaminium [extracellular space] <-> (2-amino-4-oxo-4,7-dihydro-3H-pyrrolo[2,3-d]pyrimidin-5-yl)methanaminium [cytosol]. Transport of-C16675 ([c] to[e]), no gene assigned.
- (2-amino-4-oxo-4,7-dihydro-3H-pyrrolo[2,3-d]pyrimidin-5-yl)methanaminium [periplasm] <-> (2-amino-4-oxo-4,7-dihydro-3H-pyrrolo[2,3-d]pyrimidin-5-yl)methanaminium [cytosol]. Transport of-C16675 ([c] to[p]), no gene assigned.
- N6-Alkylaminopurine-9-beta-D-glucoside [extracellular space] <-> N6-Alkylaminopurine-9-beta-D-glucoside [cytosol]. Transport of-C16676 ([c] to[e]), no gene assigned.
- N6-Alkylaminopurine-9-beta-D-glucoside [periplasm] <-> N6-Alkylaminopurine-9-beta-D-glucoside [cytosol]. Transport of-C16676 ([c] to[p]), no gene assigned.
- all-trans-4-Hydroxyretinoic acid [extracellular space] <-> all-trans-4-Hydroxyretinoic acid [cytosol]. Transport of-C16677 ([c] to[e]), no gene assigned.
- all-trans-4-Hydroxyretinoic acid [periplasm] <-> all-trans-4-Hydroxyretinoic acid [cytosol]. Transport of-C16677 ([c] to[p]), no gene assigned.
- all-trans-18-Hydroxyretinoic acid [extracellular space] <-> all-trans-18-Hydroxyretinoic acid [cytosol]. Transport of-C16679 ([c] to[e]), no gene assigned.
- all-trans-18-Hydroxyretinoic acid [periplasm] <-> all-trans-18-Hydroxyretinoic acid [cytosol]. Transport of-C16679 ([c] to[p]), no gene assigned.
- all-trans-5,6-Epoxyretinoic acid [extracellular space] <-> all-trans-5,6-Epoxyretinoic acid [cytosol]. Transport of-C16680 ([c] to[e]), no gene assigned.
- all-trans-5,6-Epoxyretinoic acid [periplasm] <-> all-trans-5,6-Epoxyretinoic acid [cytosol]. Transport of-C16680 ([c] to[p]), no gene assigned.
- 9-cis-Retinal [extracellular space] <-> 9-cis-Retinal [cytosol]. Transport of-C16681 ([c] to[e]), no gene assigned.
- 9-cis-Retinal [periplasm] <-> 9-cis-Retinal [cytosol]. Transport of-C16681 ([c] to[p]), no gene assigned.
- 9-cis-Retinol [extracellular space] <-> 9-cis-Retinol [cytosol]. Transport of-C16682 ([c] to[e]), no gene assigned.
- 9-cis-Retinol [periplasm] <-> 9-cis-Retinol [cytosol]. Transport of-C16682 ([c] to[p]), no gene assigned.
- N-Acetoxyarylamine [extracellular space] <-> N-Acetoxyarylamine [cytosol]. Transport of-C16684 ([c] to[e]), no gene assigned.
- N-Acetoxyarylamine [periplasm] <-> N-Acetoxyarylamine [cytosol]. Transport of-C16684 ([c] to[p]), no gene assigned.
- N-Hydroxyarylamine [extracellular space] <-> N-Hydroxyarylamine [cytosol]. Transport of-C16685 ([c] to[e]), no gene assigned.
- N-Hydroxyarylamine [periplasm] <-> N-Hydroxyarylamine [cytosol]. Transport of-C16685 ([c] to[p]), no gene assigned.
- Phosphomannan mannosephosphate [extracellular space] <-> Phosphomannan mannosephosphate [cytosol]. Transport of-C16687 ([c] to[e]), no gene assigned.
- Phosphomannan mannosephosphate [periplasm] <-> Phosphomannan mannosephosphate [cytosol]. Transport of-C16687 ([c] to[p]), no gene assigned.
- 6-O-Phosphonosucrose [extracellular space] <-> 6-O-Phosphonosucrose [cytosol]. Transport of-C16688 ([c] to[e]), no gene assigned.
- 6-O-Phosphonosucrose [periplasm] <-> 6-O-Phosphonosucrose [cytosol]. Transport of-C16688 ([c] to[p]), no gene assigned.
- poly-cis-Polyprenyl diphosphate longer by one C5 unit [extracellular space] <-> poly-cis-Polyprenyl diphosphate longer by one C5 unit [cytosol]. Transport of-C16689 ([c] to[e]), no gene assigned.
- poly-cis-Polyprenyl diphosphate longer by one C5 unit [periplasm] <-> poly-cis-Polyprenyl diphosphate longer by one C5 unit [cytosol]. Transport of-C16689 ([c] to[p]), no gene assigned.
- 5-L-Glutamyl-D-glutamyl-peptide [extracellular space] <-> 5-L-Glutamyl-D-glutamyl-peptide [cytosol]. Transport of-C16690 ([c] to[e]), no gene assigned.
- 5-L-Glutamyl-D-glutamyl-peptide [periplasm] <-> 5-L-Glutamyl-D-glutamyl-peptide [cytosol]. Transport of-C16690 ([c] to[p]), no gene assigned.
- DNA 2,6-diamino-5-formamido-3,4-dihydro-4-oxopyrimidine [extracellular space] <-> DNA 2,6-diamino-5-formamido-3,4-dihydro-4-oxopyrimidine [cytosol]. Transport of-C16691 ([c] to[e]), no gene assigned.
- DNA 2,6-diamino-5-formamido-3,4-dihydro-4-oxopyrimidine [periplasm] <-> DNA 2,6-diamino-5-formamido-3,4-dihydro-4-oxopyrimidine [cytosol]. Transport of-C16691 ([c] to[p]), no gene assigned.
- Plastoquinone-1 [extracellular space] <-> Plastoquinone-1 [cytosol]. Transport of-C16694 ([c] to[e]), no gene assigned.
- Plastoquinone-1 [periplasm] <-> Plastoquinone-1 [cytosol]. Transport of-C16694 ([c] to[p]), no gene assigned.
- Plastoquinol-9 [extracellular space] <-> Plastoquinol-9 [cytosol]. Transport of-C16695 ([c] to[e]), no gene assigned.
- Plastoquinol-9 [periplasm] <-> Plastoquinol-9 [cytosol]. Transport of-C16695 ([c] to[p]), no gene assigned.
- Dolichotheline [extracellular space] <-> Dolichotheline [cytosol]. Transport of-C16696 ([c] to[e]), no gene assigned.
- Dolichotheline [periplasm] <-> Dolichotheline [cytosol]. Transport of-C16696 ([c] to[p]), no gene assigned.
- 1-Indolizidinone [extracellular space] <-> 1-Indolizidinone [cytosol]. Transport of-C16697 ([c] to[e]), no gene assigned.
- 1-Indolizidinone [periplasm] <-> 1-Indolizidinone [cytosol]. Transport of-C16697 ([c] to[p]), no gene assigned.
- Protocatechualdehyde [extracellular space] <-> Protocatechualdehyde [cytosol]. Transport of-C16700 ([c] to[e]), no gene assigned.
- Protocatechualdehyde [periplasm] <-> Protocatechualdehyde [cytosol]. Transport of-C16700 ([c] to[p]), no gene assigned.
- Norbelladine [extracellular space] <-> Norbelladine [cytosol]. Transport of-C16701 ([c] to[e]), no gene assigned.
- Norbelladine [periplasm] <-> Norbelladine [cytosol]. Transport of-C16701 ([c] to[p]), no gene assigned.
- 4'-O-Methylnorbelladine [extracellular space] <-> 4'-O-Methylnorbelladine [cytosol]. Transport of-C16702 ([c] to[e]), no gene assigned.
- 4'-O-Methylnorbelladine [periplasm] <-> 4'-O-Methylnorbelladine [cytosol]. Transport of-C16702 ([c] to[p]), no gene assigned.
- N-Demethylnarwedine [extracellular space] <-> N-Demethylnarwedine [cytosol]. Transport of-C16703 ([c] to[e]), no gene assigned.
- N-Demethylnarwedine [periplasm] <-> N-Demethylnarwedine [cytosol]. Transport of-C16703 ([c] to[p]), no gene assigned.
- Anhalonidine [extracellular space] <-> Anhalonidine [cytosol]. Transport of-C16704 ([c] to[e]), no gene assigned.
- Anhalonidine [periplasm] <-> Anhalonidine [cytosol]. Transport of-C16704 ([c] to[p]), no gene assigned.
- Anhalonine [extracellular space] <-> Anhalonine [cytosol]. Transport of-C16705 ([c] to[e]), no gene assigned.
- Anhalonine [periplasm] <-> Anhalonine [cytosol]. Transport of-C16705 ([c] to[p]), no gene assigned.
- 4-hydroxydihydrocinnamaldehyde [extracellular space] <-> 4-hydroxydihydrocinnamaldehyde [cytosol]. Transport of-C16706 ([c] to[e]), no gene assigned.
- 4-hydroxydihydrocinnamaldehyde [periplasm] <-> 4-hydroxydihydrocinnamaldehyde [cytosol]. Transport of-C16706 ([c] to[p]), no gene assigned.
- (S)-Autumnaline [extracellular space] <-> (S)-Autumnaline [cytosol]. Transport of-C16707 ([c] to[e]), no gene assigned.
- (S)-Autumnaline [periplasm] <-> (S)-Autumnaline [cytosol]. Transport of-C16707 ([c] to[p]), no gene assigned.
- Isoandrocymbine [extracellular space] <-> Isoandrocymbine [cytosol]. Transport of-C16708 ([c] to[e]), no gene assigned.
- Isoandrocymbine [periplasm] <-> Isoandrocymbine [cytosol]. Transport of-C16708 ([c] to[p]), no gene assigned.
- O-Methylandrocymbine [extracellular space] <-> O-Methylandrocymbine [cytosol]. Transport of-C16709 ([c] to[e]), no gene assigned.
- O-Methylandrocymbine [periplasm] <-> O-Methylandrocymbine [cytosol]. Transport of-C16709 ([c] to[p]), no gene assigned.
- N-Formyldemecolcine [extracellular space] <-> N-Formyldemecolcine [cytosol]. Transport of-C16710 ([c] to[e]), no gene assigned.
- N-Formyldemecolcine [periplasm] <-> N-Formyldemecolcine [cytosol]. Transport of-C16710 ([c] to[p]), no gene assigned.
- Vitamin K epoxide [extracellular space] <-> Vitamin K epoxide [cytosol]. Transport of-C16711 ([c] to[e]), no gene assigned.
- Vitamin K epoxide [periplasm] <-> Vitamin K epoxide [cytosol]. Transport of-C16711 ([c] to[p]), no gene assigned.
- Deacetylcolchicine [extracellular space] <-> Deacetylcolchicine [cytosol]. Transport of-C16712 ([c] to[e]), no gene assigned.
- Deacetylcolchicine [periplasm] <-> Deacetylcolchicine [cytosol]. Transport of-C16712 ([c] to[p]), no gene assigned.
- Floramultine [extracellular space] <-> Floramultine [cytosol]. Transport of-C16713 ([c] to[e]), no gene assigned.
- Floramultine [periplasm] <-> Floramultine [cytosol]. Transport of-C16713 ([c] to[p]), no gene assigned.
- Kreysigine [extracellular space] <-> Kreysigine [cytosol]. Transport of-C16714 ([c] to[e]), no gene assigned.
- Kreysigine [periplasm] <-> Kreysigine [cytosol]. Transport of-C16714 ([c] to[p]), no gene assigned.
- 2-Oxo-1,2-dihydroquinoline-4-carboxylate [extracellular space] <-> 2-Oxo-1,2-dihydroquinoline-4-carboxylate [cytosol]. Transport of-C16715 ([c] to[e]), no gene assigned.
- 2-Oxo-1,2-dihydroquinoline-4-carboxylate [periplasm] <-> 2-Oxo-1,2-dihydroquinoline-4-carboxylate [cytosol]. Transport of-C16715 ([c] to[p]), no gene assigned.
- 4-Hydroxy-2-quinolone [extracellular space] <-> 4-Hydroxy-2-quinolone [cytosol]. Transport of-C16716 ([c] to[e]), no gene assigned.
- 4-Hydroxy-2-quinolone [periplasm] <-> 4-Hydroxy-2-quinolone [cytosol]. Transport of-C16716 ([c] to[p]), no gene assigned.
- Limonoate D-ring-lactone [extracellular space] <-> Limonoate D-ring-lactone [cytosol]. Transport of-C16717 ([c] to[e]), no gene assigned.
- Limonoate D-ring-lactone [periplasm] <-> Limonoate D-ring-lactone [cytosol]. Transport of-C16717 ([c] to[p]), no gene assigned.
- Limonoate A-ring-lactone [extracellular space] <-> Limonoate A-ring-lactone [cytosol]. Transport of-C16718 ([c] to[e]), no gene assigned.
- Limonoate A-ring-lactone [periplasm] <-> Limonoate A-ring-lactone [cytosol]. Transport of-C16718 ([c] to[p]), no gene assigned.
- (-)-Norephedrine [extracellular space] <-> (-)-Norephedrine [cytosol]. Transport of-C16719 ([c] to[e]), no gene assigned.
- (-)-Norephedrine [periplasm] <-> (-)-Norephedrine [cytosol]. Transport of-C16719 ([c] to[p]), no gene assigned.
- 2-[3-Carboxy-3-(dimethylammonio)propyl]-L-histidine [extracellular space] <-> 2-[3-Carboxy-3-(dimethylammonio)propyl]-L-histidine [cytosol]. Transport of-C16720 ([c] to[e]), no gene assigned.
- 2-[3-Carboxy-3-(dimethylammonio)propyl]-L-histidine [periplasm] <-> 2-[3-Carboxy-3-(dimethylammonio)propyl]-L-histidine [cytosol]. Transport of-C16720 ([c] to[p]), no gene assigned.
- Platydesmine [extracellular space] <-> Platydesmine [cytosol]. Transport of-C16721 ([c] to[e]), no gene assigned.
- Platydesmine [periplasm] <-> Platydesmine [cytosol]. Transport of-C16721 ([c] to[p]), no gene assigned.
- C16722 [extracellular space] <-> C16722 [cytosol]. Transport of-C16722 ([c] to[e]), no gene assigned.
- C16722 [periplasm] <-> C16722 [cytosol]. Transport of-C16722 ([c] to[p]), no gene assigned.
- Pumiloside [extracellular space] <-> Pumiloside [cytosol]. Transport of-C16723 ([c] to[e]), no gene assigned.
- Pumiloside [periplasm] <-> Pumiloside [cytosol]. Transport of-C16723 ([c] to[p]), no gene assigned.
- Strictosamide [extracellular space] <-> Strictosamide [cytosol]. Transport of-C16724 ([c] to[e]), no gene assigned.
- Strictosamide [periplasm] <-> Strictosamide [cytosol]. Transport of-C16724 ([c] to[p]), no gene assigned.
- Deoxypumiloside [extracellular space] <-> Deoxypumiloside [cytosol]. Transport of-C16725 ([c] to[e]), no gene assigned.
- Deoxypumiloside [periplasm] <-> Deoxypumiloside [cytosol]. Transport of-C16725 ([c] to[p]), no gene assigned.
- Cinchoninone [extracellular space] <-> Cinchoninone [cytosol]. Transport of-C16726 ([c] to[e]), no gene assigned.
- Cinchoninone [periplasm] <-> Cinchoninone [cytosol]. Transport of-C16726 ([c] to[p]), no gene assigned.
- Cinchonamine [extracellular space] <-> Cinchonamine [cytosol]. Transport of-C16727 ([c] to[e]), no gene assigned.
- Cinchonamine [periplasm] <-> Cinchonamine [cytosol]. Transport of-C16727 ([c] to[p]), no gene assigned.
- Quinidinone [extracellular space] <-> Quinidinone [cytosol]. Transport of-C16728 ([c] to[e]), no gene assigned.
- Quinidinone [periplasm] <-> Quinidinone [cytosol]. Transport of-C16728 ([c] to[p]), no gene assigned.
- Thyroglobulin L-thyroxine [extracellular space] <-> Thyroglobulin L-thyroxine [cytosol]. Transport of-C16729 ([c] to[e]), no gene assigned.
- Thyroglobulin L-thyroxine [periplasm] <-> Thyroglobulin L-thyroxine [cytosol]. Transport of-C16729 ([c] to[p]), no gene assigned.
- Thyroglobulin triiodothyronine [extracellular space] <-> Thyroglobulin triiodothyronine [cytosol]. Transport of-C16730 ([c] to[e]), no gene assigned.
- Thyroglobulin triiodothyronine [periplasm] <-> Thyroglobulin triiodothyronine [cytosol]. Transport of-C16730 ([c] to[p]), no gene assigned.
- Thyroglobulin 3,5-diiodotyrosine [extracellular space] <-> Thyroglobulin 3,5-diiodotyrosine [cytosol]. Transport of-C16731 ([c] to[e]), no gene assigned.
- Thyroglobulin 3,5-diiodotyrosine [periplasm] <-> Thyroglobulin 3,5-diiodotyrosine [cytosol]. Transport of-C16731 ([c] to[p]), no gene assigned.
- Thyroglobulin 3-Iodotyrosine [extracellular space] <-> Thyroglobulin 3-Iodotyrosine [cytosol]. Transport of-C16732 ([c] to[e]), no gene assigned.
- Thyroglobulin 3-Iodotyrosine [periplasm] <-> Thyroglobulin 3-Iodotyrosine [cytosol]. Transport of-C16732 ([c] to[p]), no gene assigned.
- Thyroglobulin L-tyrosine [extracellular space] <-> Thyroglobulin L-tyrosine [cytosol]. Transport of-C16733 ([c] to[e]), no gene assigned.
- Thyroglobulin L-tyrosine [periplasm] <-> Thyroglobulin L-tyrosine [cytosol]. Transport of-C16733 ([c] to[p]), no gene assigned.
- Thyroglobulin aminoacrylate [extracellular space] <-> Thyroglobulin aminoacrylate [cytosol]. Transport of-C16734 ([c] to[e]), no gene assigned.
- Thyroglobulin aminoacrylate [periplasm] <-> Thyroglobulin aminoacrylate [cytosol]. Transport of-C16734 ([c] to[p]), no gene assigned.
- Corynantheal [extracellular space] <-> Corynantheal [cytosol]. Transport of-C16735 ([c] to[e]), no gene assigned.
- Corynantheal [periplasm] <-> Corynantheal [cytosol]. Transport of-C16735 ([c] to[p]), no gene assigned.
- R'-SH [extracellular space] <-> R'-SH [cytosol]. Transport of-C16736 ([c] to[e]), no gene assigned.
- R'-SH [periplasm] <-> R'-SH [cytosol]. Transport of-C16736 ([c] to[p]), no gene assigned.
- 5-Deoxy glucuronic acid [extracellular space] <-> 5-Deoxy glucuronic acid [cytosol]. Transport of-C16737 ([c] to[e]), no gene assigned.
- 5-Deoxy glucuronic acid [periplasm] <-> 5-Deoxy glucuronic acid [cytosol]. Transport of-C16737 ([c] to[p]), no gene assigned.
- Ester sulfate [extracellular space] <-> Ester sulfate [cytosol]. Transport of-C16738 ([c] to[e]), no gene assigned.
- Ester sulfate [periplasm] <-> Ester sulfate [cytosol]. Transport of-C16738 ([c] to[p]), no gene assigned.
- L-Arginyl-protein [extracellular space] <-> L-Arginyl-protein [cytosol]. Transport of-C16739 ([c] to[e]), no gene assigned.
- L-Arginyl-protein [periplasm] <-> L-Arginyl-protein [cytosol]. Transport of-C16739 ([c] to[p]), no gene assigned.
- Selenoprotein [extracellular space] <-> Selenoprotein [cytosol]. Transport of-C16824 ([c] to[e]), no gene assigned.
- Selenoprotein [periplasm] <-> Selenoprotein [cytosol]. Transport of-C16824 ([c] to[p]), no gene assigned.
- Neomenthyl acetate [extracellular space] <-> Neomenthyl acetate [cytosol]. Transport of-C16825 ([c] to[e]), no gene assigned.
- Neomenthyl acetate [periplasm] <-> Neomenthyl acetate [cytosol]. Transport of-C16825 ([c] to[p]), no gene assigned.
- (2Z,6E)-Farnesyl diphosphate [extracellular space] <-> (2Z,6E)-Farnesyl diphosphate [cytosol]. Transport of-C16826 ([c] to[e]), no gene assigned.
- (2Z,6E)-Farnesyl diphosphate [periplasm] <-> (2Z,6E)-Farnesyl diphosphate [cytosol]. Transport of-C16826 ([c] to[p]), no gene assigned.
- p-Coumaroyl-D-glucose [extracellular space] <-> p-Coumaroyl-D-glucose [cytosol]. Transport of-C16827 ([c] to[e]), no gene assigned.
- p-Coumaroyl-D-glucose [periplasm] <-> p-Coumaroyl-D-glucose [cytosol]. Transport of-C16827 ([c] to[p]), no gene assigned.
- Caffeoquinone [extracellular space] <-> Caffeoquinone [cytosol]. Transport of-C16828 ([c] to[e]), no gene assigned.
- Caffeoquinone [periplasm] <-> Caffeoquinone [cytosol]. Transport of-C16828 ([c] to[p]), no gene assigned.
- gamma-Humulene [extracellular space] <-> gamma-Humulene [cytosol]. Transport of-C16829 ([c] to[e]), no gene assigned.
- gamma-Humulene [periplasm] <-> gamma-Humulene [cytosol]. Transport of-C16829 ([c] to[p]), no gene assigned.
- D-Aldonolactone [extracellular space] <-> D-Aldonolactone [cytosol]. Transport of-C16830 ([c] to[e]), no gene assigned.
- D-Aldonolactone [periplasm] <-> D-Aldonolactone [cytosol]. Transport of-C16830 ([c] to[p]), no gene assigned.
- (2S)-2-azaniumyl-3-(2-methyl-1H-indol-3-yl)propanoate [extracellular space] <-> (2S)-2-azaniumyl-3-(2-methyl-1H-indol-3-yl)propanoate [cytosol]. Transport of-C16831 ([c] to[e]), no gene assigned.
- (2S)-2-azaniumyl-3-(2-methyl-1H-indol-3-yl)propanoate [periplasm] <-> (2S)-2-azaniumyl-3-(2-methyl-1H-indol-3-yl)propanoate [cytosol]. Transport of-C16831 ([c] to[p]), no gene assigned.
- Protein N6-(dihydrolipoyl)lysine [extracellular space] <-> Protein N6-(dihydrolipoyl)lysine [cytosol]. Transport of-C16832 ([c] to[e]), no gene assigned.
- Protein N6-(dihydrolipoyl)lysine [periplasm] <-> Protein N6-(dihydrolipoyl)lysine [cytosol]. Transport of-C16832 ([c] to[p]), no gene assigned.
- beta-Phenylalanoyl-CoA [extracellular space] <-> beta-Phenylalanoyl-CoA [cytosol]. Transport of-C16833 ([c] to[e]), no gene assigned.
- beta-Phenylalanoyl-CoA [periplasm] <-> beta-Phenylalanoyl-CoA [cytosol]. Transport of-C16833 ([c] to[p]), no gene assigned.
- 1-Pentanol [extracellular space] <-> 1-Pentanol [cytosol]. Transport of-C16834 ([c] to[e]), no gene assigned.
- 1-Pentanol [periplasm] <-> 1-Pentanol [cytosol]. Transport of-C16834 ([c] to[p]), no gene assigned.
- Succindialdehyde [extracellular space] <-> Succindialdehyde [cytosol]. Transport of-C16835 ([c] to[e]), no gene assigned.
- Succindialdehyde [periplasm] <-> Succindialdehyde [cytosol]. Transport of-C16835 ([c] to[p]), no gene assigned.
- 1,4'-Bipiperidine-1'-carboxylic acid [extracellular space] <-> 1,4'-Bipiperidine-1'-carboxylic acid [cytosol]. Transport of-C16836 ([c] to[e]), no gene assigned.
- 1,4'-Bipiperidine-1'-carboxylic acid [periplasm] <-> 1,4'-Bipiperidine-1'-carboxylic acid [cytosol]. Transport of-C16836 ([c] to[p]), no gene assigned.
- 4-Amino-1-piperidinecarboxylic acid [extracellular space] <-> 4-Amino-1-piperidinecarboxylic acid [cytosol]. Transport of-C16837 ([c] to[e]), no gene assigned.
- 4-Amino-1-piperidinecarboxylic acid [periplasm] <-> 4-Amino-1-piperidinecarboxylic acid [cytosol]. Transport of-C16837 ([c] to[p]), no gene assigned.
- Cinchonidinone [extracellular space] <-> Cinchonidinone [cytosol]. Transport of-C16846 ([c] to[e]), no gene assigned.
- Cinchonidinone [periplasm] <-> Cinchonidinone [cytosol]. Transport of-C16846 ([c] to[p]), no gene assigned.
- 6-deoxy-5-ketofructose 1-phosphate [extracellular space] <-> 6-deoxy-5-ketofructose 1-phosphate [cytosol]. Transport of-C16848 ([c] to[e]), no gene assigned.
- 6-deoxy-5-ketofructose 1-phosphate [periplasm] <-> 6-deoxy-5-ketofructose 1-phosphate [cytosol]. Transport of-C16848 ([c] to[p]), no gene assigned.
- Hydroxypyruvaldehyde phosphate [extracellular space] <-> Hydroxypyruvaldehyde phosphate [cytosol]. Transport of-C16849 ([c] to[e]), no gene assigned.